SRR9275548.asm1 (Gibbons-Lab/2021_microbiome_course_data): Pentose phosphate pathway
Organism: an organism or community that the file does not name
16 reactions and 26 genes.
The model file names no subsystems; reactions are grouped by the subsystem or pathway that their identifiers have in BiGG, VMH, KEGG or MetaCyc, so a group may be only a fragment of its pathway.

- D-Glucose 6-phosphate + NADP+ <=> 6-phospho-D-glucono-1,5-lactone + H+ + NADPH in the cytosol. Glucose 6-phosphate dehydrogenase (EC 1.1.1.363, 1.1.1.49), encoded by k141_529_65.
- 6-phospho-D-glucono-1,5-lactone + H2O => 6-Phospho-D-gluconate + H+ in the cytosol. 6-phosphogluconolactonase (EC 3.1.1.31), encoded by k141_449_17 or k141_506_2 or k141_529_65 or k141_529_66.
- 6-Phospho-D-gluconate => 2-Dehydro-3-deoxy-D-gluconate 6-phosphate + H2O in the cytosol. 6-phosphogluconate dehydratase (EC 4.2.1.12), encoded by k141_1613_89.
- 2-Dehydro-3-deoxy-D-gluconate 6-phosphate => Glyceraldehyde 3-phosphate + Pyruvate in the cytosol. 2-dehydro-3-deoxy-phosphogluconate aldolase (EC 4.1.2.14, 4.1.2.55), encoded by k141_1347_1.
- Glyceraldehyde 3-phosphate + Sedoheptulose 7-phosphate <=> D-Erythrose 4-phosphate + D-Fructose 6-phosphate in the cytosol. Transaldolase (EC 2.2.1.2), encoded by k141_195_104.
- Sedoheptulose 1,7-bisphosphate <=> Dihydroxyacetone phosphate + D-Erythrose 4-phosphate in the cytosol. Sedoheptulose 1,7-bisphosphate D-glyceraldehyde-3-phosphate-lyase (EC 4.1.2.13), encoded by k141_1423_2 or k141_612_56.
- D-Erythrose 4-phosphate + D-Xylulose 5-phosphate <=> D-Fructose 6-phosphate + Glyceraldehyde 3-phosphate in the cytosol. Transketolase (EC 2.2.1.1), encoded by k141_1563_1 or k141_158_1 or k141_722_121 or k141_81_74 or k141_81_75 or (k141_26_1 and k141_81_74) or (k141_81_74 and k141_81_75).
- Alpha-D-Ribose 5-phosphate + D-Xylulose 5-phosphate <=> Glyceraldehyde 3-phosphate + Sedoheptulose 7-phosphate in the cytosol. Transketolase (EC 2.2.1.1), encoded by k141_1563_1 or k141_158_1 or k141_722_121 or k141_81_74 or k141_81_75 or (k141_26_1 and k141_81_74) or (k141_81_74 and k141_81_75).
- ATP + Sedoheptulose 7-phosphate => ADP + H+ + Sedoheptulose 1,7-bisphosphate in the cytosol. Phosphofructokinase (s7p) (EC 2.7.1.11), encoded by k141_1350_153 or k141_449_250.
- H2O + Sedoheptulose 1,7-bisphosphate => Phosphate + Sedoheptulose 7-phosphate in the cytosol. Sedoheptulose-bisphosphatase (EC 3.1.3.11, 3.1.3.37), encoded by k141_257_1 or k141_76_3.
- 6-Phospho-D-gluconate + NADP+ => CO2 + NADPH + D-Ribulose 5-phosphate in the cytosol. Phosphogluconate dehydrogenase (EC 1.1.1.351, 1.1.1.44), encoded by k141_529_64.
- D-Ribulose 5-phosphate <=> D-Xylulose 5-phosphate in the cytosol. Ribulose 5-phosphate 3-epimerase (EC 5.1.3.1), encoded by k141_903_16.
- Alpha-D-Ribose 5-phosphate <=> D-Ribulose 5-phosphate in the cytosol. Ribose-5-phosphate isomerase (EC 5.3.1.6), encoded by k141_1688_5 or k141_700_4 or k141_722_120.
- D-Glucose 6-phosphate <=> Beta D glucose 6 phosphate in the cytosol. Glucose 6 phosphate isomerase (EC 5.1.3.15, 5.3.1.9), encoded by k141_100_13.
- Beta D glucose 6 phosphate + NADP+ => 6-phospho-D-glucono-1,5-lactone + H+ + NADPH in the cytosol. Beta-D-Glucose-6-phosphate NADP+ 1-oxoreductase (EC 1.1.1.363, 1.1.1.49), encoded by k141_529_65.
- 2-deoxy-alpha-D-ribose 1-phosphate => 2-Deoxy-D-ribose 5-phosphate + 2 H+ in the cytosol. PPM2_2, encoded by k141_801_1.

Genes: k141_1347_1, k141_1613_89, k141_1423_2, k141_612_56, k141_529_65, k141_100_13, k141_529_64, k141_1350_153, k141_449_250, k141_449_17, k141_506_2, k141_529_66, k141_801_1, k141_903_16, k141_1688_5, k141_700_4, k141_722_120, k141_257_1, k141_76_3, k141_195_104, k141_1563_1, k141_158_1, k141_722_121, k141_81_74, k141_81_75, k141_26_1